Reactions with no subsystem in Liquorilactobacillus hordei DSM 19519 (part 1 of 2)
Subsystem of Lactobacillus hordei DSM 19519 (Tjmoutinho/Lactobacillus), a genome-scale metabolic model of Liquorilactobacillus hordei DSM 19519. It holds 283 reactions and 209 genes.

1. N-Acyl-L-aspartate amidohydrolase, EC 3.5.1.15
   H2O + N-Acyl-L-aspartate ⇌ L-Aspartate + Carboxylic acid  (cytosol)
   Genes: 1423759_._3_._peg_._851

2. aminopeptidase, EC 3.4.13.18
   H2O + gly-asp-L ⇌ Glycine + L-Aspartate  (cytosol)
   Genes: 1423759_._3_._peg_._2088 or 1423759_._3_._peg_._119

3. Gly-Phe aminopeptidase, EC 3.4.11.2
   H2O + Gly-Phe ⇌ Glycine + L-Phenylalanine  (cytosol)
   Genes: 1423759_._3_._peg_._2088 or 1423759_._3_._peg_._119

4. aminopeptidase, EC 3.4.13.18
   H2O + L-alanylglycine ⇌ Glycine + L-Alanine  (cytosol)
   Genes: 1423759_._3_._peg_._2088 or 1423759_._3_._peg_._119

5. Gly-Try aminopeptidase, EC 3.4.11.2
   H2O + Gly-Tyr ⇌ Glycine + L-Tyrosine  (cytosol)
   Genes: 1423759_._3_._peg_._2088 or 1423759_._3_._peg_._119

6. aminopeptidase, EC 3.4.13.18
   H2O + Gly-Gln ⇌ Glycine + L-Glutamine  (cytosol)
   Genes: 1423759_._3_._peg_._2088 or 1423759_._3_._peg_._119

7. Gly-Cys aminopeptidase, EC 3.4.11.2
   H2O + Gly-Cys ⇌ Glycine + L-Cysteine  (cytosol)
   Genes: 1423759_._3_._peg_._2088 or 1423759_._3_._peg_._119

8. methionyl aminopeptidase
   H2O + gly-glu-L ⇌ L-Glutamate + Glycine  (cytosol)
   Genes: 1423759_._3_._peg_._2088 or 1423759_._3_._peg_._119

9. 10-Formyltetrahydrofolate:L-glutamate ligase (ADP-forming), EC 6.3.2.12, 6.3.2.17
   ATP + L-Glutamate + 10-Formyltetrahydrofolate → ADP + Phosphate + H+ + 10-Formyl-THF-L-glutamate  (cytosol)
   Genes: 1423759_._3_._peg_._482 and 1423759_._3_._peg_._482

10. methionyl aminopeptidase
   H2O + ala-L-glu-L ⇌ L-Glutamate + L-Alanine  (cytosol)
   Genes: 1423759_._3_._peg_._2088 or 1423759_._3_._peg_._119

11. 4-Hydroxy-L-glutamate:2-oxoglutarate aminotransferase, EC 2.6.1.23
   2-Oxoglutarate + 4-Hydroxy-L-glutamate ⇌ L-Glutamate + 4-Hydroxy-2-oxoglutarate  (cytosol)
   Genes: 1423759_._3_._peg_._1198 or 1423759_._3_._peg_._1456 or 1423759_._3_._peg_._1571 or 1423759_._3_._peg_._453

12. ATP:L-glutamate 1-phosphotransferase, EC 2.7.2.13
   ATP + L-Glutamate + H+ ⇌ ADP + L-Glutamyl 1-phosphate  (cytosol)
   Genes: 1423759_._3_._peg_._1627

13. GramPositiveBiomass auto biomass
   41.2914 ATP + 0.00793966 NAD + 0.00793966 NADP + 0.00793966 CoA + 0.00793966 FAD + 0.00793966 Pyridoxal phosphate + 0.00793966 S-Adenosyl-L-methionine + 0.261005 L-Glutamate + 0.00793966 Heme + 0.00793966 Mn2+ + 0.409331 Glycine + 0.00793966 Zn2+ + 0.267561 L-Alanine + 0.0424026 GTP + 0.323695 L-Lysine + 0.148326 L-Aspartate + 0.00793966 GSH + 0.00793966 Sulfate + 0.193398 L-Arginine + 0.0261242 CTP + 0.261005 L-Glutamine + 0.216753 L-Serine + 0.00793966 TPP + 0.00793966 Cu2+ + 0.113498 L-Methionine + 0.0282247 UTP + 0.00793966 Ca2+ + 0.0544956 L-Tryptophan + 0.176189 L-Phenylalanine + 41.257 H+ + 0.11104 L-Tyrosine + 0.056954 L-Cysteine + 0.00793966 Tetrahydrofolate + 0.00793966 Cl- + 0.34746 L-Leucine + 0.0175376 dATP + 0.00793966 Putrescine + 0.0819482 L-Histidine + 0.161028 L-Proline + 0.148326 L-Asparagine + 0.00793966 Co2+ + 0.307716 L-Valine + 0.186842 L-Threonine + 0.00793966 Calomide + 0.00793966 10-Formyltetrahydrofolate + 0.00793966 K+ + 0.00793966 Riboflavin + 0.00933997 dGTP + 0.00793966 Mg + 0.00793966 Spermidine + 0.270429 L-Isoleucine + 0.00793966 5-Methyltetrahydrofolate + 0.00933997 dCTP + 0.0175376 TTP + 0.00793966 Siroheme + 0.00180606 Bactoprenyl diphosphate + 0.00793966 Fe2+ + 0.00793966 fe3 + 0.00180606 tcam + 0.00793966 ACP + 0.00793966 2-Demethylmenaquinone 8 + 0.00793966 Menaquinone 8 + 0.00858713 phosphatidylethanolamine dioctadecanoyl + 0.00858713 Phosphatidylglycerol dioctadecanoyl + 0.00793966 Ubiquinone-8 + 0.00180606 Peptidoglycan polymer (n subunits) + 0.00180606 glycerol teichoic acid (n=45), linked, unsubstituted + 0.00180606 glycerol teichoic acid (n=45), linked, D-ala substituted + 0.00180606 glycerol teichoic acid (n=45), linked, glucose substituted + 0.00858713 Diisoheptadecanoylphosphatidylethanolamine + 0.00858713 Dianteisoheptadecanoylphosphatidylethanolamine + 0.00858713 Diisoheptadecanoylphosphatidylglycerol + 0.00858713 Dianteisoheptadecanoylphosphatidylglycerol + 0.00180606 Stearoyllipoteichoic acid (n=24), linked, unsubstituted + 0.00180606 Isoheptadecanoyllipoteichoic acid (n=24), linked, unsubstituted + 0.00180606 Anteisoheptadecanoyllipoteichoic acid (n=24), linked, unsubstituted + 0.00180606 Stearoyllipoteichoic acid (n=24), linked, glucose substituted + 0.00180606 Isoheptadecanoyllipoteichoic acid (n=24), linked, glucose substituted + 0.00180606 Anteisoheptadecanoyllipoteichoic acid (n=24), linked, glucose substituted + 0.00180606 Stearoyllipoteichoic acid (n=24), linked, N-acetyl-D-glucosamine + 0.00180606 Isoheptadecanoyllipoteichoic acid (n=24), linked, N-acetyl-D-glucosamine + 0.00180606 Anteisoheptadecanoyllipoteichoic acid (n=24), linked, N-acetyl-D-glucosamine + 0.00180606 Stearoyllipoteichoic acid (n=24), linked, D-alanine substituted + 0.00180606 Isoheptadecanoyllipoteichoic acid (n=24), linked, D-alanine substituted + 0.00180606 Anteisoheptadecanoyllipoteichoic acid (n=24), linked, D-alanine substituted + 0.00858713 Stearoylcardiolipin (B. subtilis) + 0.00858713 Isoheptadecanoylcardiolipin (B. subtilis) + 0.00858713 Anteisoheptadecanoylcardiolipin (B. subtilis) + Protein biosynthesis + DNA replication + RNA transcription → 45.354 H2O + 41.257 ADP + 41.2491 Phosphate + 0.184901 PPi + 0.00793966 Dimethylbenzimidazole + 0.00793966 Cobinamide + Biomass + 0.00793966 apo-ACP + 0.00722423 Peptidoglycan polymer (n-1 subunits)  (cytosol)

14. Peptidoglycan subunit synthesis
   Undecaprenyl-diphospho-N-acetylmuramoyl--N-acetylglucosamine-L-ala-D-glu-meso-2-6-diaminopimeloyl-D-ala-D-ala + Peptidoglycan polymer (n-1 subunits) ⇌ Bactoprenyl diphosphate + Peptidoglycan polymer (n subunits)  (cytosol)
   Genes: 1423759_._3_._peg_._1432 or 1423759_._3_._peg_._1662

15. Teichoic acid (unsubstituted) export, EC 3.6.3.40
   Prenol-45n teichoic acid + Peptidoglycan polymer (n-1 subunits) → H+ + Undecaprenylphosphate + glycerol teichoic acid (n=45), linked, unsubstituted  (cytosol)

16. Teichoic acid (D-alanine substituted) export, EC 3.6.3.40
   Prenol-45n teichoic acid-alanine substituted + Peptidoglycan polymer (n-1 subunits) → H+ + Undecaprenylphosphate + glycerol teichoic acid (n=45), linked, D-ala substituted  (cytosol)

17. Teichoic acid (glucose substituted) export, EC 3.6.3.40
   Prenol-45n teichoic acid-glucose substituted + Peptidoglycan polymer (n-1 subunits) → H+ + Undecaprenylphosphate + glycerol teichoic acid (n=45), linked, glucose substituted  (cytosol)

18. methionyl aminopeptidase
   H2O + ala-L-Thr-L ⇌ L-Alanine + L-Threonine  (cytosol)
   Genes: 1423759_._3_._peg_._2088 or 1423759_._3_._peg_._119

19. aminopeptidase, EC 3.4.13.18
   H2O + Ala-Gln ⇌ L-Alanine + L-Glutamine  (cytosol)
   Genes: 1423759_._3_._peg_._2088 or 1423759_._3_._peg_._119

20. aminopeptidase, EC 3.4.13.18
   H2O + ala-L-asp-L ⇌ L-Alanine + L-Aspartate  (cytosol)
   Genes: 1423759_._3_._peg_._2088 or 1423759_._3_._peg_._119

21. aminopeptidase, EC 3.4.13.18
   H2O + Ala-His ⇌ L-Alanine + L-Histidine  (cytosol)
   Genes: 1423759_._3_._peg_._2088 or 1423759_._3_._peg_._119

22. methionyl aminopeptidase
   H2O + H+ + met-L-ala-L ⇌ L-Alanine + L-Methionine  (cytosol)
   Genes: 1423759_._3_._peg_._2088 or 1423759_._3_._peg_._119

23. aminopeptidase, EC 3.4.13.18
   H2O + Gly-Met ⇌ Glycine + L-Methionine  (cytosol)
   Genes: 1423759_._3_._peg_._2088 or 1423759_._3_._peg_._119

24. Gly-Leu aminopeptidase, EC 3.4.11.2
   H2O + Gly-Leu ⇌ Glycine + L-Leucine  (cytosol)
   Genes: 1423759_._3_._peg_._2088 or 1423759_._3_._peg_._119

25. Glycodeoxycholate amidohydrolase, EC 3.5.1.24
   H2O + Glycodeoxycholate ⇌ Glycine + Deoxycholate  (cytosol)
   Genes: 1423759_._3_._peg_._66

26. methionyl aminopeptidase
   H2O + gly-asn-L ⇌ Glycine + L-Asparagine  (cytosol)
   Genes: 1423759_._3_._peg_._2088 or 1423759_._3_._peg_._119

27. Taurodeoxycholate amidohydrolase, EC 3.5.1.24
   H2O + Taurodeoxycholate ⇌ Taurine + Deoxycholate  (cytosol)
   Genes: 1423759_._3_._peg_._66

28. L-Histidinol:NAD+ oxidoreductase, EC 1.1.1.23
   H2O + 2 NAD + L-Histidinol ⇌ 2 NADH + 3 H+ + L-Histidine  (cytosol)
   Genes: 1423759_._3_._peg_._1838

29. thiazole phosphate synthesis
   ATP + L-Tyrosine + L-Cysteine + 1-deoxy-D-xylulose5-phosphate → H2O + CO2 + PPi + AMP + L-Alanine + 2 H+ + 4-Methyl-5--2-phosphoethyl-thiazole + 4-Hydroxy-benzylalcohol  (cytosol)
   Genes: 1423759_._3_._peg_._1705

30. O-Succinyl-L-homoserine succinate-lyase (adding cysteine), EC 2.5.1.48
   Succinate + H+ + Cystathionine ⇌ L-Cysteine + O-Succinyl-L-homoserine  (cytosol)
   Genes: 1423759_._3_._peg_._198

31. O-Acylcarnitine acylhydrolase, EC 3.1.1.28
   H2O + O-Acylcarnitine ⇌ Carboxylic acid + H+ + Carnitine  (cytosol)
   Genes: 1423759_._3_._peg_._1416

32. Acyl-CoA hydrolase, EC 3.1.2.18, 3.1.2.19, 3.1.2.20
   H2O + Acyl-CoA ⇌ CoA + Carboxylic acid + 2 H+  (cytosol)
   Genes: 1423759_._3_._peg_._907

33. rxn07056, EC 3.5.1.1, 3.5.1.12, 3.5.1.19
   H2O + Amide ⇌ NH3 + Carboxylic acid  (cytosol)
   Genes: 1423759_._3_._peg_._587

34. FACOAL160(ISO), EC 6.2.1.3
   ATP + CoA + fa6 → PPi + AMP + fa6coa  (cytosol)
   Genes: 1423759_._3_._peg_._522

35. 14-methyl-pentadecanoyl-ACP:[acyl-carrier-protein] transferase, EC 2.3.1.0
   CoA + 2 H+ + 14-methyl-pentadecanoyl-ACP ⇌ fa6coa + ACP  (cytosol)
   Genes: 1423759_._3_._peg_._1474

36. [Acyl-carrier-protein] acetyltransferase
   CoA + Myristoyl-ACP ⇌ Myristoyl-CoA + ACP  (cytosol)
   Genes: 1423759_._3_._peg_._1474

37. stearyl-ACP:[acyl-carrier-protein] transferase, EC 2.3.1.3
   CoA + H+ + Octodecanoyl-ACP ⇌ strcoa + ACP  (cytosol)
   Genes: 1423759_._3_._peg_._1474

38. 13-methyl-tetra-decanoyl-ACP:[acyl-carrier-protein] transferase, EC 2.3.1.0
   CoA + 2 H+ + 13-methyl-tetra-decanoyl-ACP ⇌ fa3coa + ACP  (cytosol)
   Genes: 1423759_._3_._peg_._1474

39. 2-methylbutanoyl-CoA:[acyl-carrier-protein] transferase, EC 2.3.1.0
   2-Methylbutyryl-CoA + ACP ⇌ CoA + H+ + 2-methylbutyryl-ACP  (cytosol)
   Genes: 1423759_._3_._peg_._1474

40. 4-methyl-3-oxo-hexanoyl-ACP:malonyl-[acyl-carrier-protein] C-acyltransferase (decarboxylating), EC 2.3.1.0
   Malonyl-acyl-carrierprotein- + 2-methylbutyryl-ACP → CO2 + ACP + 4-methyl-3-oxo-hexanoyl-ACP  (cytosol)
   Genes: (1423759_._3_._peg_._1472 or 1423759_._3_._peg_._2030) and 1423759_._3_._peg_._1476

41. 2-methylpropionyl-CoA:[acyl-carrier-protein] transferase, EC 2.3.1.0
   Isobutyryl-CoA + ACP ⇌ CoA + H+ + isobutyryl-ACP  (cytosol)
   Genes: 1423759_._3_._peg_._1474

42. 2-methylpropionyl-ACP:malonyl-[acyl-carrier-protein] C-acyltransferase (decarboxylating), EC 2.3.1.0
   Malonyl-acyl-carrierprotein- + isobutyryl-ACP → CO2 + ACP + 4-methyl-3-oxo-pentanoyl-ACP  (cytosol)
   Genes: (1423759_._3_._peg_._1472 or 1423759_._3_._peg_._2030) and 1423759_._3_._peg_._1476

43. 14-methyl-hexa-decanoyl-ACP:[acyl-carrier-protein] transferase, EC 2.3.1.0
   CoA + 2 H+ + 14-methyl-hexa-decanoyl-ACP ⇌ fa12coa + ACP  (cytosol)
   Genes: 1423759_._3_._peg_._1474

44. anteisoheptadecanoyl-1-acylglycerol-3-phosphate O-acyltransferase, EC 2.3.1.51
   fa12coa + 1-anteisoheptadecanoyl-sn-glycerol 3-phosphate → CoA + H+ + 1,2-dianteisoheptadecanoyl-sn-glycerol 3-phosphate  (cytosol)

45. anteisoheptadecanoyl-Diacylglycerol kinase, EC 2.7.1.107
   ATP + 1,2-Dianteisoheptadecanoyl-sn-glycerol ⇌ ADP + 1,2-dianteisoheptadecanoyl-sn-glycerol 3-phosphate  (cytosol)
   Genes: 1423759_._3_._peg_._55

46. anteisoheptadecanoyl-phosphatidate cytidylyltransferase, EC 2.7.7.41
   CTP + 1,2-dianteisoheptadecanoyl-sn-glycerol 3-phosphate ⇌ PPi + H+ + CDP-1,2-dianteisoheptadecanoylglycerol  (cytosol)
   Genes: 1423759_._3_._peg_._94

47. anteisoheptadecanoyl-CDPdiacylglycerol:sn-glycerol-3-phosphate 3-phosphatidyltransferase, EC 2.7.8.5
   Glycerol-3-phosphate + CDP-1,2-dianteisoheptadecanoylglycerol ⇌ CMP + Dianteisoheptadecanoylphosphatidylglycerophosphate  (cytosol)
   Genes: 1423759_._3_._peg_._1427

48. anteisoheptadecanoyl-Phosphatidylglycerophosphate phosphohydrolase, EC 3.1.3.27
   H2O + Dianteisoheptadecanoylphosphatidylglycerophosphate → Phosphate + H+ + Dianteisoheptadecanoylphosphatidylglycerol  (cytosol)

49. anteisoheptadecanoyl-cardiolipin synthase
   2 Dianteisoheptadecanoylphosphatidylglycerol → Glycerol + Anteisoheptadecanoylcardiolipin (B. subtilis)  (cytosol)

50. Glycerophosphodiester phosphodiesterase (Glycerophosphoglycerol), EC 3.1.4.46
   H2O + Glycerophosphoglycerol ⇌ H+ + Glycerol-3-phosphate + Glycerol  (cytosol)
   Genes: 1423759_._3_._peg_._759

51. isopentadecanoyl-CDPdiacylglycerol:sn-glycerol-3-phosphate 3-phosphatidyltransferase, EC 2.7.8.5
   Glycerol-3-phosphate + CDP-1,2-diisopentadecanoylglycerol ⇌ CMP + Diisopentadecanoylphosphatidylglycerophosphate  (cytosol)
   Genes: 1423759_._3_._peg_._1427

52. anteisopentadecanoyl-CDPdiacylglycerol:sn-glycerol-3-phosphate 3-phosphatidyltransferase, EC 2.7.8.5
   Glycerol-3-phosphate + CDP-1,2-dianteisopentadecanoylglycerol ⇌ CMP + Dianteisopentadecanoylphosphatidylglycerophosphate  (cytosol)
   Genes: 1423759_._3_._peg_._1427

53. Phosphatidylglycerol synthase (n-C16:0), EC 2.7.8.5
   Glycerol-3-phosphate + CDP-1,2-dihexadecanoylglycerol ⇌ CMP + Phosphatidylglycerophosphate dihexadecanoyl  (cytosol)
   Genes: 1423759_._3_._peg_._1427

54. Phosphatidylglycerol synthase (n-C18:1), EC 2.7.8.5
   Glycerol-3-phosphate + CDP-1,2-dioctadec-11-enoylglycerol ⇌ CMP + Phosphatidylglycerophosphate dioctadec-11-enoyl  (cytosol)
   Genes: 1423759_._3_._peg_._1427

55. isohexadecanoyl-CDPdiacylglycerol:sn-glycerol-3-phosphate 3-phosphatidyltransferase, EC 2.7.8.5
   Glycerol-3-phosphate + CDP-1,2-diisohexadecanoylglycerol ⇌ CMP + Diisohexadecanoylphosphatidylglycerophosphate  (cytosol)
   Genes: 1423759_._3_._peg_._1427

56. glycerol-3-phosphate dehydrogenase (menaquinone-8), EC 1.1.99.5
   Glycerol-3-phosphate + Menaquinone 8 → Glycerone-phosphate + Menaquinol 8  (cytosol)
   Genes: 1423759_._3_._peg_._1257

57. Phosphatidylglycerol synthase (n-C18:0), EC 2.7.8.5
   Glycerol-3-phosphate + CDP-1,2-dioctadecanoylglycerol ⇌ CMP + Phosphatidylglycerophosphate dioctadecanoyl  (cytosol)
   Genes: 1423759_._3_._peg_._1427

58. Phosphatidylglycerol synthase (n-C14:1), EC 2.7.8.5
   Glycerol-3-phosphate + CDP-1,2-ditetradec-7-enoylglycerol ⇌ CMP + Phosphatidylglycerophosphate ditetradec-7-enoyl  (cytosol)
   Genes: 1423759_._3_._peg_._1427

59. Phosphatidylglycerol synthase (n-C14:0), EC 2.7.8.5
   Glycerol-3-phosphate + CDP-1,2-ditetradecanoylglycerol ⇌ CMP + Phosphatidylglycerophosphate ditetradecanoyl  (cytosol)
   Genes: 1423759_._3_._peg_._1427

60. isoheptadecanoyl-CDPdiacylglycerol:sn-glycerol-3-phosphate 3-phosphatidyltransferase, EC 2.7.8.5
   Glycerol-3-phosphate + CDP-1,2-diisoheptadecanoylglycerol ⇌ CMP + Diisoheptadecanoylphosphatidylglycerophosphate  (cytosol)
   Genes: 1423759_._3_._peg_._1427

61. isoheptadecanoyl-Phosphatidylglycerophosphate phosphohydrolase, EC 3.1.3.27
   H2O + Diisoheptadecanoylphosphatidylglycerophosphate → Phosphate + H+ + Diisoheptadecanoylphosphatidylglycerol  (cytosol)

62. isoheptadecanoyl-cardiolipin synthase
   2 Diisoheptadecanoylphosphatidylglycerol → Glycerol + Isoheptadecanoylcardiolipin (B. subtilis)  (cytosol)

63. isotetradecanoyl-CDPdiacylglycerol:sn-glycerol-3-phosphate 3-phosphatidyltransferase, EC 2.7.8.5
   Glycerol-3-phosphate + CDP-1,2-diisotetradecanoylglycerol ⇌ CMP + Diisotetradecanoylphosphatidylglycerophosphate  (cytosol)
   Genes: 1423759_._3_._peg_._1427

64. Phosphatidylglycerol synthase (n-C12:0), EC 2.7.8.5
   Glycerol-3-phosphate + CDP-1,2-didodecanoylglycerol ⇌ CMP + Phosphatidylglycerophosphate didodecanoyl  (cytosol)
   Genes: 1423759_._3_._peg_._1427

65. Phosphatidylglycerol synthase (n-C16:1), EC 2.7.8.5
   Glycerol-3-phosphate + CDP-1,2-dihexadec-9-enoylglycerol ⇌ CMP + Phosphatidylglycerophosphate dihexadec-9-enoyl  (cytosol)
   Genes: 1423759_._3_._peg_._1427

66. Lysophospholipase L2 (2-acylglycerophosphotidate, n-C18:0), EC 3.1.1.5
   2 H+ + Glycerol-3-phosphate + ocdca → H2O + 2-octadecanoyl-sn-glycerol 3-phosphate  (cytosol)

67. Phospholipase A1 (phosphatidate, n-C18:0) (periplasm), EC 3.1.1.32
   H+ + ocdca + 2-octadecanoyl-sn-glycerol 3-phosphate → H2O + 1,2-dioctadecanoyl-sn-glycerol 3-phosphate  (cytosol)

68. CDP-diacylglycerol synthetase (n-C18:0), EC 2.7.7.41
   CTP + 1,2-dioctadecanoyl-sn-glycerol 3-phosphate ⇌ PPi + H+ + CDP-1,2-dioctadecanoylglycerol  (cytosol)
   Genes: 1423759_._3_._peg_._94

69. diacylglycerol kinase (n-C18:0), EC 2.7.1.107
   ATP + 1,2-Diacyl-sn-glycerol dioctadecanoyl ⇌ ADP + 1,2-dioctadecanoyl-sn-glycerol 3-phosphate  (cytosol)
   Genes: 1423759_._3_._peg_._55

70. isoheptadecanoyl-glycerol-3-phosphate O-acyltransferase, EC 2.3.1.15
   Glycerol-3-phosphate + fa11coa → CoA + 1-isoheptadecanoyl-sn-glycerol 3-phosphate  (cytosol)

71. isoheptadecanoyl-1-acylglycerol-3-phosphate O-acyltransferase, EC 2.3.1.51
   fa11coa + 1-isoheptadecanoyl-sn-glycerol 3-phosphate → CoA + H+ + 1,2-diisoheptadecanoyl-sn-glycerol 3-phosphate  (cytosol)

72. isoheptadecanoyl-Diacylglycerol kinase, EC 2.7.1.107
   ATP + 1,2-Diisoheptadecanoyl-sn-glycerol ⇌ ADP + 1,2-diisoheptadecanoyl-sn-glycerol 3-phosphate  (cytosol)
   Genes: 1423759_._3_._peg_._55

73. isoheptadecanoyl-phosphatidate cytidylyltransferase, EC 2.7.7.41
   CTP + 1,2-diisoheptadecanoyl-sn-glycerol 3-phosphate ⇌ PPi + H+ + CDP-1,2-diisoheptadecanoylglycerol  (cytosol)
   Genes: 1423759_._3_._peg_._94

74. isoheptadecanoyl-CDPdiacylglycerol-serine O-phosphatidyltransferase, EC 2.7.8.8
   L-Serine + CDP-1,2-diisoheptadecanoylglycerol → CMP + 2 H+ + Diisoheptadecanoylphosphatidylserine  (cytosol)

75. isoheptadecanoyl-phosphatidylserine decarboxylase, EC 4.1.1.65
   2 H+ + Diisoheptadecanoylphosphatidylserine → CO2 + Diisoheptadecanoylphosphatidylethanolamine  (cytosol)

76. anteisoheptadecanoyl-glycerol-3-phosphate O-acyltransferase, EC 2.3.1.15
   Glycerol-3-phosphate + fa12coa → CoA + 1-anteisoheptadecanoyl-sn-glycerol 3-phosphate  (cytosol)

77. anteisoheptadecanoyl-CDPdiacylglycerol-serine O-phosphatidyltransferase, EC 2.7.8.8
   L-Serine + CDP-1,2-dianteisoheptadecanoylglycerol → CMP + 2 H+ + Dianteisoheptadecanoylphosphatidylserine  (cytosol)

78. anteisoheptadecanoyl-phosphatidylserine decarboxylase, EC 4.1.1.65
   2 H+ + Dianteisoheptadecanoylphosphatidylserine → CO2 + Dianteisoheptadecanoylphosphatidylethanolamine  (cytosol)

79. 12-methyl-tetra-decanoyl-ACP:[acyl-carrier-protein] transferase, EC 2.3.1.0
   CoA + 2 H+ + 12-methyl-tetra-decanoyl-ACP ⇌ fa4coa + ACP  (cytosol)
   Genes: 1423759_._3_._peg_._1474

80. 12-methyl-tridecanoyl-ACP:[acyl-carrier-protein] transferase, EC 2.3.1.0
   CoA + 2 H+ + 12-methyl-tridecanoyl-ACP ⇌ fa1coa + ACP  (cytosol)
   Genes: 1423759_._3_._peg_._1474

81. 15-methyl-hexa-decanoyl-ACP:[acyl-carrier-protein] transferase, EC 2.3.1.0
   CoA + 2 H+ + 15-methyl-hexa-decanoyl-ACP ⇌ fa11coa + ACP  (cytosol)
   Genes: 1423759_._3_._peg_._1474

82. 3-methylbutanoyl-CoA:[acyl-carrier-protein] transferase, EC 2.3.1.0
   Isovaleryl-CoA + ACP ⇌ CoA + H+ + isovaleryl-ACP  (cytosol)
   Genes: 1423759_._3_._peg_._1474

83. 3-methylbutanoyl-ACP:malonyl-[acyl-carrier-protein] C-acyltransferase (decarboxylating), EC 2.3.1.0
   Malonyl-acyl-carrierprotein- + isovaleryl-ACP → CO2 + ACP + 5-methyl-3-oxo-hexanoyl-ACP  (cytosol)
   Genes: (1423759_._3_._peg_._1472 or 1423759_._3_._peg_._2030) and 1423759_._3_._peg_._1476

84. 5-methyl-3-oxo-hexanoyl-ACP:NADP+ oxidoreductase, EC 1.1.1.0
   NADPH + H+ + 5-methyl-3-oxo-hexanoyl-ACP → NADP + 5-methyl-3-hydroxy-hexanoyl-ACP  (cytosol)

85. 5-methyl-3-hydroxy-hexanoyl-ACP hydro-lyase, EC 4.2.1.0
   5-methyl-3-hydroxy-hexanoyl-ACP → H2O + 5-methyl-trans-hex-2-enoyl-ACP  (cytosol)

86. 5-methyl-trans-hex-2-enoyl-ACP:NAD+ oxidoreductase (A-specific), EC 1.3.1.0
   NADH + H+ + 5-methyl-trans-hex-2-enoyl-ACP → NAD + 5-methyl-hexanoyl-ACP  (cytosol)
   Genes: 1423759_._3_._peg_._1482

87. 5-methyl-hexanoyl-ACP:malonyl-[acyl-carrier-protein] C-acyltransferase (decarboxylating), EC 2.3.1.0
   Malonyl-acyl-carrierprotein- + 5-methyl-hexanoyl-ACP → CO2 + ACP + 7-methyl-3-oxo-octanoyl-ACP  (cytosol)
   Genes: (1423759_._3_._peg_._1472 or 1423759_._3_._peg_._2030) and 1423759_._3_._peg_._1476

88. 7-methyl-3-oxo-octanoyl-ACP:NADP+ oxidoreductase, EC 1.1.1.0
   NADPH + H+ + 7-methyl-3-oxo-octanoyl-ACP → NADP + 7-methyl-3-hydroxy-octanoyl-ACP  (cytosol)

89. 7-methyl-3-hydroxy-octanoyl-ACP hydro-lyase, EC 4.2.1.0
   7-methyl-3-hydroxy-octanoyl-ACP → H2O + 7-methyl-trans-oct-2-enoyl-ACP  (cytosol)

90. 7-methyl-trans-oct-2-enoyl-ACP:NAD+ oxidoreductase (A-specific), EC 1.3.1.0
   NADH + H+ + 7-methyl-trans-oct-2-enoyl-ACP → NAD + 7-methyl-octanoyl-ACP  (cytosol)
   Genes: 1423759_._3_._peg_._1482

91. 7-methyl-octanoyl-ACP:malonyl-[acyl-carrier-protein] C-acyltransferase (decarboxylating), EC 2.3.1.0
   Malonyl-acyl-carrierprotein- + 7-methyl-octanoyl-ACP → CO2 + ACP + 9-methyl-3-oxo-decanoyl-ACP  (cytosol)
   Genes: (1423759_._3_._peg_._1472 or 1423759_._3_._peg_._2030) and 1423759_._3_._peg_._1476

92. 9-methyl-3-oxo-decanoyl-ACP:NADP+ oxidoreductase, EC 1.1.1.0
   NADPH + H+ + 9-methyl-3-oxo-decanoyl-ACP → NADP + 9-methyl-3-hydroxy-decanoyl-ACP  (cytosol)

93. 9-methyl-3-hydroxy-decanoyl-ACP hydro-lyase, EC 4.2.1.0
   9-methyl-3-hydroxy-decanoyl-ACP → H2O + 9-methyl-trans-dec-2-enoyl-ACP  (cytosol)

94. 9-methyl-trans-dec-2-enoyl-ACP:NAD+ oxidoreductase (A-specific), EC 1.3.1.0
   NADH + H+ + 9-methyl-trans-dec-2-enoyl-ACP → NAD + 9-methyl-decanoyl-ACP  (cytosol)
   Genes: 1423759_._3_._peg_._1482

95. 9-methyl-decanoyl-ACP:malonyl-[acyl-carrier-protein] C-acyltransferase (decarboxylating), EC 2.3.1.0
   Malonyl-acyl-carrierprotein- + 9-methyl-decanoyl-ACP → CO2 + ACP + 11-methyl-3-oxo-dodecanoyl-ACP  (cytosol)
   Genes: (1423759_._3_._peg_._1472 or 1423759_._3_._peg_._2030) and 1423759_._3_._peg_._1476

96. 11-methyl-3-oxo-dodecanoyl-ACP:NADP+ oxidoreductase, EC 1.1.1.0
   NADPH + H+ + 11-methyl-3-oxo-dodecanoyl-ACP → NADP + 11-methyl-3-hydroxy-dodecanoyl-ACP  (cytosol)

97. 11-methyl-3-hydroxy-dodecanoyl-ACP hydro-lyase, EC 4.2.1.0
   11-methyl-3-hydroxy-dodecanoyl-ACP → H2O + 11-methyl-trans-dodec-2-enoyl-ACP  (cytosol)

98. 11-methyl-trans-dodec-2-enoyl-ACP:NAD+ oxidoreductase (A-specific), EC 1.3.1.0
   NADH + H+ + 11-methyl-trans-dodec-2-enoyl-ACP → NAD + 11-methyl-dodecanoyl-ACP  (cytosol)
   Genes: 1423759_._3_._peg_._1482

99. 11-methyl-dodecanoyl-ACP:malonyl-[acyl-carrier-protein] C-acyltransferase (decarboxylating), EC 2.3.1.0
   Malonyl-acyl-carrierprotein- + 11-methyl-dodecanoyl-ACP → CO2 + ACP + 13-methyl-3-oxo-tetra-decanoyl-ACP  (cytosol)
   Genes: (1423759_._3_._peg_._1472 or 1423759_._3_._peg_._2030) and 1423759_._3_._peg_._1476

100. 13-methyl-3-oxo-tetra-decanoyl-ACP:NADP+ oxidoreductase, EC 1.1.1.0
   NADPH + H+ + 13-methyl-3-oxo-tetra-decanoyl-ACP → NADP + 13-methyl-3-hydroxy-tetra-decanoyl-ACP  (cytosol)

101. 13-methyl-3-hydroxy-tetra-decanoyl-ACP hydro-lyase, EC 4.2.1.0
   13-methyl-3-hydroxy-tetra-decanoyl-ACP → H2O + 13-methyl-trans-tetra-dec-2-enoyl-ACP  (cytosol)

102. 13-methyl-trans-tetra-dec-2-enoyl-ACP:NAD+ oxidoreductase (A-specific), EC 1.3.1.0
   NADH + H+ + 13-methyl-trans-tetra-dec-2-enoyl-ACP → NAD + 13-methyl-tetra-decanoyl-ACP  (cytosol)
   Genes: 1423759_._3_._peg_._1482

103. 13-methyl-tetra-decanoyl-ACP:malonyl-[acyl-carrier-protein] C-acyltransferase (decarboxylating), EC 2.3.1.0
   Malonyl-acyl-carrierprotein- + 13-methyl-tetra-decanoyl-ACP → CO2 + ACP + 15-methyl-3-oxo-hexa-decanoyl-ACP  (cytosol)
   Genes: (1423759_._3_._peg_._1472 or 1423759_._3_._peg_._2030) and 1423759_._3_._peg_._1476

104. 15-methyl-3-oxo-hexa-decanoyl-ACP:NADP+ oxidoreductase, EC 1.1.1.0
   NADPH + H+ + 15-methyl-3-oxo-hexa-decanoyl-ACP → NADP + 15-methyl-3-hydroxy-hexa-decanoyl-ACP  (cytosol)

105. 15-methyl-3-hydroxy-hexa-decanoyl-ACP hydro-lyase, EC 4.2.1.0
   15-methyl-3-hydroxy-hexa-decanoyl-ACP → H2O + 15-methyl-trans-hexa-dec-2-enoyl-ACP  (cytosol)

106. 15-methyl-trans-hexa-dec-2-enoyl-ACP:NAD+ oxidoreductase (A-specific), EC 1.3.1.0
   NADH + H+ + 15-methyl-trans-hexa-dec-2-enoyl-ACP → NAD + 15-methyl-hexa-decanoyl-ACP  (cytosol)
   Genes: 1423759_._3_._peg_._1482

107. 4-methyl-3-oxo-hexanoyl-ACP:NADP+ oxidoreductase, EC 1.1.1.0
   NADPH + H+ + 4-methyl-3-oxo-hexanoyl-ACP → NADP + 4-methyl-3-hydroxy-hexanoyl-ACP  (cytosol)

108. 4-methyl-3-hydroxy-hexanoyl-ACP hydro-lyase, EC 4.2.1.0
   4-methyl-3-hydroxy-hexanoyl-ACP → H2O + 4-methyl-trans-hex-2-enoyl-ACP  (cytosol)

109. 4-methyl-trans-hex-2-enoyl-ACP:NAD+ oxidoreductase (A-specific), EC 1.3.1.0
   NADH + H+ + 4-methyl-trans-hex-2-enoyl-ACP → NAD + 4-methyl-hexanoyl-ACP  (cytosol)
   Genes: 1423759_._3_._peg_._1482

110. 4-methyl-hexanoyl-ACP:malonyl-[acyl-carrier-protein] C-acyltransferase (decarboxylating), EC 2.3.1.0
   Malonyl-acyl-carrierprotein- + 4-methyl-hexanoyl-ACP → CO2 + ACP + 6-methyl-3-oxo-octanoyl-ACP  (cytosol)
   Genes: (1423759_._3_._peg_._1472 or 1423759_._3_._peg_._2030) and 1423759_._3_._peg_._1476

111. 6-methyl-3-oxo-octanoyl-ACP:NADP+ oxidoreductase, EC 1.1.1.0
   NADPH + H+ + 6-methyl-3-oxo-octanoyl-ACP → NADP + 6-methyl-3-hydroxy-octanoyl-ACP  (cytosol)

112. 6-methyl-3-hydroxy-octanoyl-ACP hydro-lyase, EC 4.2.1.0
   6-methyl-3-hydroxy-octanoyl-ACP → H2O + 6-methyl-trans-oct-2-enoyl-ACP  (cytosol)

113. 6-methyl-trans-oct-2-enoyl-ACP:NAD+ oxidoreductase (A-specific), EC 1.3.1.0
   NADH + H+ + 6-methyl-trans-oct-2-enoyl-ACP → NAD + 6-methyl-octanoyl-ACP  (cytosol)
   Genes: 1423759_._3_._peg_._1482

114. 6-methyl-octanoyl-ACP:malonyl-[acyl-carrier-protein] C-acyltransferase (decarboxylating), EC 2.3.1.0
   Malonyl-acyl-carrierprotein- + 6-methyl-octanoyl-ACP → CO2 + ACP + 8-methyl-3-oxo-decanoyl-ACP  (cytosol)
   Genes: (1423759_._3_._peg_._1472 or 1423759_._3_._peg_._2030) and 1423759_._3_._peg_._1476

115. 8-methyl-3-oxo-decanoyl-ACP:NADP+ oxidoreductase, EC 1.1.1.0
   NADPH + H+ + 8-methyl-3-oxo-decanoyl-ACP → NADP + 8-methyl-3-hydroxy-decanoyl-ACP  (cytosol)

116. 8-methyl-3-hydroxy-decanoyl-ACP hydro-lyase, EC 4.2.1.0
   8-methyl-3-hydroxy-decanoyl-ACP → H2O + 8-methyl-trans-dec-2-enoyl-ACP  (cytosol)

117. 8-methyl-trans-dec-2-enoyl-ACP:NAD+ oxidoreductase (A-specific), EC 1.3.1.0
   NADH + H+ + 8-methyl-trans-dec-2-enoyl-ACP → NAD + 8-methyl-decanoyl-ACP  (cytosol)
   Genes: 1423759_._3_._peg_._1482

118. 8-methyl-decanoyl-ACP:malonyl-[acyl-carrier-protein] C-acyltransferase (decarboxylating), EC 2.3.1.0
   Malonyl-acyl-carrierprotein- + 8-methyl-decanoyl-ACP → CO2 + ACP + 10-methyl-3-oxo-dodecanoyl-ACP  (cytosol)
   Genes: (1423759_._3_._peg_._1472 or 1423759_._3_._peg_._2030) and 1423759_._3_._peg_._1476

119. 10-methyl-3-oxo-dodecanoyl-ACP:NADP+ oxidoreductase, EC 1.1.1.0
   NADPH + H+ + 10-methyl-3-oxo-dodecanoyl-ACP → NADP + 10-methyl-3-hydroxy-dodecanoyl-ACP  (cytosol)

120. 10-methyl-3-hydroxy-dodecanoyl-ACP hydro-lyase, EC 4.2.1.0
   10-methyl-3-hydroxy-dodecanoyl-ACP → H2O + 10-methyl-trans-dodec-2-enoyl-ACP  (cytosol)

121. 10-methyl-trans-dodec-2-enoyl-ACP:NAD+ oxidoreductase (A-specific), EC 1.3.1.0
   NADH + H+ + 10-methyl-trans-dodec-2-enoyl-ACP → NAD + 10-methyl-dodecanoyl-ACP  (cytosol)
   Genes: 1423759_._3_._peg_._1482

122. 10-methyl-dodecanoyl-ACP:malonyl-[acyl-carrier-protein] C-acyltransferase (decarboxylating), EC 2.3.1.0
   Malonyl-acyl-carrierprotein- + 10-methyl-dodecanoyl-ACP → CO2 + ACP + 12-methyl-3-oxo-tetra-decanoyl-ACP  (cytosol)
   Genes: (1423759_._3_._peg_._1472 or 1423759_._3_._peg_._2030) and 1423759_._3_._peg_._1476

123. 12-methyl-3-oxo-tetra-decanoyl-ACP:NADP+ oxidoreductase, EC 1.1.1.0
   NADPH + H+ + 12-methyl-3-oxo-tetra-decanoyl-ACP → NADP + 12-methyl-3-hydroxy-tetra-decanoyl-ACP  (cytosol)

124. 12-methyl-3-hydroxy-tetra-decanoyl-ACP hydro-lyase, EC 4.2.1.0
   12-methyl-3-hydroxy-tetra-decanoyl-ACP → H2O + 12-methyl-trans-tetra-dec-2-enoyl-ACP  (cytosol)

125. 12-methyl-trans-tetra-dec-2-enoyl-ACP:NAD+ oxidoreductase (A-specific), EC 1.3.1.0
   NADH + H+ + 12-methyl-trans-tetra-dec-2-enoyl-ACP → NAD + 12-methyl-tetra-decanoyl-ACP  (cytosol)
   Genes: 1423759_._3_._peg_._1482

126. 12-methyl-tetra-decanoyl-ACP:malonyl-[acyl-carrier-protein] C-acyltransferase (decarboxylating), EC 2.3.1.0
   Malonyl-acyl-carrierprotein- + 12-methyl-tetra-decanoyl-ACP → CO2 + ACP + 14-methyl-3-oxo-hexa-decanoyl-ACP  (cytosol)
   Genes: (1423759_._3_._peg_._1472 or 1423759_._3_._peg_._2030) and 1423759_._3_._peg_._1476

127. 14-methyl-3-oxo-hexa-decanoyl-ACP:NADP+ oxidoreductase, EC 1.1.1.0
   NADPH + H+ + 14-methyl-3-oxo-hexa-decanoyl-ACP → NADP + 14-methyl-3-hydroxy-hexa-decanoyl-ACP  (cytosol)

128. 14-methyl-3-hydroxy-hexa-decanoyl-ACP hydro-lyase, EC 4.2.1.0
   14-methyl-3-hydroxy-hexa-decanoyl-ACP → H2O + 14-methyl-trans-hexa-dec-2-enoyl-ACP  (cytosol)

129. 14-methyl-trans-hexa-dec-2-enoyl-ACP:NAD+ oxidoreductase (A-specific), EC 1.3.1.0
   NADH + H+ + 14-methyl-trans-hexa-dec-2-enoyl-ACP → NAD + 14-methyl-hexa-decanoyl-ACP  (cytosol)
   Genes: 1423759_._3_._peg_._1482

130. citrate hydroxymutase, EC 4.2.1.3
   Citrate ⇌ Isocitrate  (cytosol)
   Genes: 1423759_._3_._peg_._999

131. DNA replication
   → DNA replication  (cytosol)
   Genes: (1423759_._3_._peg_._1033 or 1423759_._3_._peg_._717) and (1423759_._3_._peg_._1073 or 1423759_._3_._peg_._39) and 1423759_._3_._peg_._1679 and 1423759_._3_._peg_._1739 and 1423759_._3_._peg_._1754 and 1423759_._3_._peg_._21 and 1423759_._3_._peg_._2181 and 1423759_._3_._peg_._2182 and 1423759_._3_._peg_._257 and 1423759_._3_._peg_._30 and 1423759_._3_._peg_._31 and 1423759_._3_._peg_._5 and 1423759_._3_._peg_._524 and 1423759_._3_._peg_._525 and 1423759_._3_._peg_._620 and 1423759_._3_._peg_._626 and 1423759_._3_._peg_._915 and 1423759_._3_._peg_._917 and 1423759_._3_._peg_._918

132. ATP:guanidinoethyyl-methyl-phosphate phosphotransferase, EC 2.7.3.7
   ATP + Guanidinoethyl methyl phosphate ⇌ ADP + H+ + N'-Phosphoguanidinoethyl methyl phosphate  (cytosol)
   Genes: 1423759_._3_._peg_._1917

133. O-Succinylbenzoyl-CoA 1,4-dihydroxy-2-naphthoate-lyase, EC 4.1.3.36
   Succinylbenzoyl-CoA ⇌ CoA + 1-4-Dihydroxy-2-naphthoate  (cytosol)
   Genes: 1423759_._3_._peg_._1393

134. ATP:D-ribose-5-phosphate 1-phosphotransferase, EC 2.7.1.18
   ATP + H+ + ribose-5-phosphate ⇌ ADP + Ribose 1,5-bisphosphate  (cytosol)
   Genes: 1423759_._3_._peg_._1092 or 1423759_._3_._peg_._170

135. rxn03463, EC 2.4.99.8
   CMP-N-acetylneuraminate + GT1a ⇌ CMP + H+ + GQ1  (cytosol)
   Genes: 1423759_._3_._peg_._112

136. ATP:nucleoside-phosphate phosphotransferase, EC 2.7.4.4
   ATP + Nucleoside phosphate ⇌ ADP + NDP  (cytosol)
   Genes: 1423759_._3_._peg_._1083 or 1423759_._3_._peg_._1757

137. myristoyl-lipoteichoic acid synthesis (n=24), unlinked, D-alanine substituted
   24 ATP + 24 D-Alanine + Myristoyllipoteichoic acid (n=24), linked, unsubstituted → 24 PPi + 24 AMP + 50 H+ + Myristoyllipoteichoic acid (n=24), linked, D-alanine substituted  (cytosol)
   Genes: 1423759_._3_._peg_._1509

138. L-Serine hydro-lyase (adding homocysteine), EC 4.2.1.22
   L-Serine + Homocysteine ⇌ H2O + Cystathionine  (cytosol)
   Genes: 1423759_._3_._peg_._47 or 1423759_._3_._peg_._47

139. diacylglycerol kinase (n-C14:1), EC 2.7.1.107
   ATP + 1,2-Diacyl-sn-glycerol ditetradec-7-enoyl ⇌ ADP + 1,2-ditetradec-7-enoyl-sn-glycerol 3-phosphate  (cytosol)
   Genes: 1423759_._3_._peg_._55

140. CDP-diacylglycerol synthetase (n-C14:1), EC 2.7.7.41
   CTP + 1,2-ditetradec-7-enoyl-sn-glycerol 3-phosphate ⇌ PPi + H+ + CDP-1,2-ditetradec-7-enoylglycerol  (cytosol)
   Genes: 1423759_._3_._peg_._94